GCF_001422545 (apachecolab/GEM-Generation-Pipeline): Other Amino Acid Metabolism
Organism: an organism or community that the file does not name
3 reactions and 4 genes.
The model file names no subsystems; reactions are grouped by the subsystem or pathway that their identifiers have in BiGG, VMH, KEGG or MetaCyc, so a group may be only a fragment of its pathway.

- Acetamide + H2O → Acetate + Ammonium in the cytosol. Amidase (EC 3.5.1.4), encoded by WP_056849637.1 or WP_200926323.1. Rhea 45048, 45049; KEGG R00321; MetaNetX MNXR95815.
- D-Alanine + H2O + O2 → Hydrogen peroxide + Ammonium + Pyruvate in the cytosol. D amino acid oxidase (EC 1.4.3.19, 1.4.3.3), encoded by WP_056850604.1. Rhea 22688, 22689; KEGG R05861; MetaNetX MNXR97134.
- L-Alanine + Reduced glutathione → Cys Gly + 5 L Glutamyl L alanine in the cytosol. G glutamyltransferase (EC 2.3.2.2), encoded by WP_056849248.1. MetaNetX MNXR100451.

Genes: WP_056849637.1, WP_200926323.1, WP_056850604.1, WP_056849248.1